Base excision repair - Buchnera aphidicola JF98 (Acyrthosiphon pisum)
KEGG pathway baw03410
Organism: Buchnera aphidicola JF98 (Acyrthosiphon pisum) (Prokaryotes > Bacteria > Enterobacteria > Buchnera)
The steps and any description are KEGG's general ones. This genome's genes are matched to them by orthology.
Class: Genetic Information Processing > Replication and repair

Base excision repair (BER) is the predominant DNA damage repair pathway for the processing of small base lesions, derived from oxidation and alkylation damages. BER is normally defined as DNA repair initiated by lesion-specific DNA glycosylases and completed by either of the two sub-pathways: short-patch BER where only one nucleotide is replaced and long-patch BER where 2-13 nucleotides are replaced. Each sub-pathway of BER relies on the formation of protein complexes that assemble at the site of the DNA lesion and facilitate repair in a coordinated fashion. This process of complex formation appears to provide an increase in specificity and efficiency to the BER pathway, thereby facilitating the maintenance of genome integrity by preventing the accumulation of highly toxic repair intermediates.

## Genes
* CWU_00740: endonuclease III [K10773; EC 3.2.2.-, 4.2.99.18]
* CWU_01190: uracil-DNA glycosylase [K03648; EC 3.2.2.27]
* CWU_03570: A/G-specific adenine glycosylase [K03575; EC 3.2.2.31]
* CWU_00880: endonuclease IV [K01151; EC 3.1.21.2]
